Pathway: Nucleotide metabolism - Pectinophora gossypiella (pink bollworm)
KEGG pathway pgw01232
Organism: Pectinophora gossypiella (pink bollworm) (Eukaryotes > Animals > Insects > Lepidoptera)
Projected from a reference pathway through KEGG orthologs, so not all of it need apply to this organism.
Class: Pathway map

[Deoxyribonucleotide biosynthesis, ADP/GDP/CDP/UDP => dATP/dGTP/dCTP/dUTP (module M00053, complete in this genome)]
1) ADP => dADP. dADP + Thioredoxin disulfide + H2O <=> Thioredoxin + ADP (R02017, EC 1.17.4.1). Catalysed by ribonucleoside-diphosphate reductase subunit M1: RnrL (126368548); ribonucleoside-diphosphate reductase subunit M2: RnrS (126376143).
2) dADP <=> dATP. ATP + dADP <=> ADP + dATP (R01137, EC 2.7.4.6). Catalysed by nucleoside-diphosphate kinase: 126373887, 126375533, nmdyn-D7 (126376192), 126379714, awd (126381570).
3) New starting compound: GDP => dGDP. dGDP + Thioredoxin disulfide + H2O <=> GDP + Thioredoxin (R02019, EC 1.17.4.1). Catalysed by ribonucleoside-diphosphate reductase subunit M1: RnrL; ribonucleoside-diphosphate reductase subunit M2: RnrS.
4) dGDP <=> dGTP. ATP + dGDP <=> ADP + dGTP (R01857, EC 2.7.4.6). Catalysed by nucleoside-diphosphate kinase: 126373887, 126375533, nmdyn-D7, 126379714, awd.
5) New starting compound: CDP => dCDP. dCDP + Thioredoxin disulfide + H2O <=> Thioredoxin + CDP (R02024, EC 1.17.4.1). Catalysed by ribonucleoside-diphosphate reductase subunit M1: RnrL; ribonucleoside-diphosphate reductase subunit M2: RnrS.
6) dCDP <=> dCTP. ATP + dCDP <=> ADP + dCTP (R02326, EC 2.7.4.6). Catalysed by nucleoside-diphosphate kinase: 126373887, 126375533, nmdyn-D7, 126379714, awd.
7) New starting compound: UDP <=> dUDP. dUDP + Thioredoxin disulfide + H2O <=> Thioredoxin + UDP (R02018, EC 1.17.4.1). Catalysed by ribonucleoside-diphosphate reductase subunit M1: RnrL; ribonucleoside-diphosphate reductase subunit M2: RnrS.
8) dUDP <=> dUTP. ATP + dUDP <=> ADP + dUTP (R02331, EC 2.7.4.6). Catalysed by nucleoside-diphosphate kinase: 126373887, 126375533, nmdyn-D7, 126379714, awd.

[Adenine ribonucleotide degradation, AMP => Urate (module M00958, complete in this genome)]
1) AMP => IMP. AMP + H2O <=> IMP + Ammonia (R00181, EC 3.5.4.6). Catalysed by AMP deaminase: 126375249, 126375256.
2) IMP => Inosine. IMP + H2O <=> Inosine + Orthophosphate (R01126, EC 3.1.3.5). Catalysed by 5'-nucleotidase: Nt5b (126371134), 126376525.
3) From the substrate of step 1: AMP => Adenosine. AMP + H2O <=> Adenosine + Orthophosphate (R00183, EC 3.1.3.5). Catalysed by 5'-nucleotidase: Nt5b, 126376525.
4) Adenosine => Inosine. Adenosine + H2O <=> Inosine + Ammonia (R01560, EC 3.5.4.4). Catalysed by adenosine deaminase CECR1: 126376248, 126376249, 126376250, 126376407, 126376408.
5) Inosine <=> Hypoxanthine. Inosine + Orthophosphate <=> Hypoxanthine + alpha-D-Ribose 1-phosphate (R01863, EC 2.4.2.1). Catalysed by purine-nucleoside phosphorylase: 126372344.
6) Hypoxanthine => Xanthine. Hypoxanthine + NAD+ + H2O <=> Xanthine + NADH + H+ (R01768, EC 1.17.1.4). Catalysed by xanthine dehydrogenase/oxidase: ry (126367987), Xdh2 (126367988), 126373064, 126373065, 126373076, 126373077, 126373246, 126373277, 126373278, 126373432. Alternatively: Hypoxanthine + Oxygen + H2O <=> Xanthine + Hydrogen peroxide (R01769, EC 1.17.3.2). Catalysed by xanthine dehydrogenase/oxidase: ry, Xdh2, 126373064, 126373065, 126373076, 126373077, 126373246, 126373277, 126373278, 126373432.
7) Xanthine => Urate. Xanthine + NAD+ + H2O <=> Urate + NADH + H+ (R02103, EC 1.17.1.4). Catalysed by xanthine dehydrogenase/oxidase: ry, Xdh2, 126373064, 126373065, 126373076, 126373077, 126373246, 126373277, 126373278, 126373432. Alternatively: Xanthine + H2O + Oxygen <=> Urate + Hydrogen peroxide (R02107, EC 1.17.3.2). Catalysed by xanthine dehydrogenase/oxidase: ry, Xdh2, 126373064, 126373065, 126373076, 126373077, 126373246, 126373277, 126373278, 126373432.

[Pyrimidine deoxyribonucleotide biosynthesis, UDP => dTTP (module M00938, complete in this genome)]
1) UDP <=> dUDP. Reaction R02018 (RnrL, RnrS), as in step 7 of module M00053.
2) dUDP <=> dUTP. Reaction R02331 (126373887, 126375533, nmdyn-D7, 126379714, awd), as in step 8 of module M00053.
3) dUTP => dUMP. dUTP + H2O <=> dUMP + Diphosphate (R02100, EC 3.6.1.23). Catalysed by dUTP diphosphatase: dUTPase (126377919).
4) dUMP => dTMP. dUMP + 5,10-Methylenetetrahydrofolate <=> Dihydrofolate + dTMP (R02101, EC 2.1.1.45). Catalysed by thymidylate synthase: Tyms (126366530).
5) dTMP => dTDP. ATP + dTMP <=> ADP + dTDP (R02094, EC 2.7.4.9). Catalysed by dTMP kinase: 126368749.
6) dTDP <=> dTTP. ATP + dTDP <=> ADP + dTTP (R02093, EC 2.7.4.6). Catalysed by nucleoside-diphosphate kinase: 126373887, 126375533, nmdyn-D7, 126379714, awd.

[Adenine ribonucleotide biosynthesis, IMP => ADP,ATP (module M00049, complete in this genome)]
1) IMP => N6-(1,2-Dicarboxyethyl)-AMP. GTP + IMP + L-Aspartate <=> GDP + Orthophosphate + N6-(1,2-Dicarboxyethyl)-AMP (R01135, EC 6.3.4.4). Catalysed by adenylosuccinate synthase: Adss (126375280).
2) N6-(1,2-Dicarboxyethyl)-AMP => AMP. N6-(1,2-Dicarboxyethyl)-AMP <=> Fumarate + AMP (R01083, EC 4.3.2.2). Catalysed by adenylosuccinate lyase: Adsl (126369237).
3) AMP <=> ADP. ATP + AMP <=> 2 ADP (R00127, EC 2.7.4.3). Catalysed by adenylate kinase: 126366941, 126367467, 126370934, 126370997, Ak2 (126372462), 126382251; adenylate kinase: Ak6 (126378986). Alternatively: Nucleoside triphosphate + AMP <=> NDP + ADP (R00333, EC 2.7.4.10). Catalysed by nucleoside-triphosphate--adenylate kinase: Ak3 (126381904).
4) ADP <=> ATP. ATP + NDP <=> ADP + Nucleoside triphosphate (R00331, EC 2.7.4.6). Catalysed by nucleoside-diphosphate kinase: 126373887, 126375533, nmdyn-D7, 126379714, awd.

[Guanine ribonucleotide biosynthesis, IMP => GDP,GTP (module M00050, complete in this genome)]
1) IMP => Xanthosine 5'-phosphate. IMP + NAD+ + H2O <=> Xanthosine 5'-phosphate + NADH + H+ (R01130, EC 1.1.1.205). Catalysed by IMP dehydrogenase: ras (126382372).
2) Xanthosine 5'-phosphate => GMP. ATP + Xanthosine 5'-phosphate + Ammonia <=> AMP + Diphosphate + GMP (R01230, EC 6.3.5.2). Catalysed by GMP synthase (glutamine-hydrolysing): bur (126373783). Alternatively: ATP + Xanthosine 5'-phosphate + L-Glutamine + H2O <=> AMP + Diphosphate + GMP + L-Glutamate (R01231, EC 6.3.5.2). Catalysed by GMP synthase (glutamine-hydrolysing): bur.
3) GMP <=> GDP. ATP + GMP <=> ADP + GDP (R00332, EC 2.7.4.8). Catalysed by guanylate kinase: 126374665.
4) GDP <=> GTP. ATP + GDP <=> ADP + GTP (R00330, EC 2.7.4.6). Catalysed by nucleoside-diphosphate kinase: 126373887, 126375533, nmdyn-D7, 126379714, awd.

[Pyrimidine ribonucleotide biosynthesis, UMP => UDP/UTP,CDP/CTP (module M00052, complete in this genome)]
1) UMP <=> UDP. ATP + UMP <=> ADP + UDP (R00158, EC 2.7.4.14). Catalysed by UMP-CMP kinase: Dak1 (126374455).
2) UDP <=> UTP. ATP + UDP <=> ADP + UTP (R00156, EC 2.7.4.6). Catalysed by nucleoside-diphosphate kinase: 126373887, 126375533, nmdyn-D7, 126379714, awd.
3) UTP => CTP. ATP + UTP + Ammonia <=> ADP + Orthophosphate + CTP (R00571, EC 6.3.4.2). Catalysed by CTP synthase: Ctps (126369631). Alternatively: ATP + UTP + L-Glutamine + H2O <=> ADP + Orthophosphate + CTP + L-Glutamate (R00573, EC 6.3.4.2). Catalysed by CTP synthase: Ctps.
4) CTP <=> CDP. ATP + CDP <=> ADP + CTP (R00570, EC 2.7.4.6). Catalysed by nucleoside-diphosphate kinase: 126373887, 126375533, nmdyn-D7, 126379714, awd.

[Guanine ribonucleotide degradation, GMP => Urate (module M00959, complete in this genome)]
1) GMP => Guanosine. GMP + H2O <=> Guanosine + Orthophosphate (R01227, EC 3.1.3.5). Catalysed by 5'-nucleotidase: Nt5b, 126376525.
2) Guanosine <=> Guanine. Guanosine + Orthophosphate <=> Guanine + alpha-D-Ribose 1-phosphate (R02147, EC 2.4.2.1). Catalysed by purine-nucleoside phosphorylase: 126372344.
3) Guanine => Xanthine. Guanine + H2O <=> Xanthine + Ammonia (R01676, EC 3.5.4.3). Catalysed by guanine deaminase: 126380613.
4) Xanthine => Urate. Reaction R02103 (ry, Xdh2, 126373064, 126373065, 126373076, 126373077, 126373246, 126373277, 126373278, 126373432), as in step 7 of module M00958. Alternatively: Reaction R02107 (ry, Xdh2, 126373064, 126373065, 126373076, 126373077, 126373246, 126373277, 126373278, 126373432), as in step 7 of module M00958.

[Further reactions]
Adenine <=> AMP. AMP + Diphosphate <=> Adenine + 5-Phospho-alpha-D-ribose 1-diphosphate (R00190, EC 2.4.2.7). Catalysed by adenine phosphoribosyltransferase: Aprt (126377610).
GDP => GMP. GDP + H2O <=> GMP + Orthophosphate (R00328, EC 3.6.1.6). Catalysed by ectonucleoside triphosphate diphosphohydrolase 5/6: NTPase (126375891); soluble calcium-activated nucleotidase 1: 126368657.
GMP => IMP. IMP + Ammonia + NADP+ <=> GMP + NADPH + H+ (R01134, EC 1.7.1.7). Catalysed by GMP reductase: 126376878, 126376880.
Deoxyguanosine => dGMP. ATP + Deoxyguanosine <=> ADP + dGMP (R01967, EC 2.7.1.145). Catalysed by deoxynucleoside kinase: 126369271, 126372417.
dGMP => Deoxyguanosine. dGMP + H2O <=> Deoxyguanosine + Orthophosphate (R01968, EC 3.1.3.5, 3.1.3.89). Catalysed by 5'-nucleotidase: Nt5b, 126376525; 5'-deoxynucleotidase: 126373446.
Deoxyguanosine <=> Guanine. Deoxyguanosine + Orthophosphate <=> Guanine + 2-Deoxy-D-ribose 1-phosphate (R01969, EC 2.4.2.1). Catalysed by purine-nucleoside phosphorylase: 126372344.
dGMP <=> dGDP. ATP + dGMP <=> ADP + dGDP (R02090, EC 2.7.4.8). Catalysed by guanylate kinase: 126374665.
UMP => Uridine. UMP + H2O <=> Uridine + Orthophosphate (R00963, EC 3.1.3.5). Catalysed by 5'-nucleotidase: Nt5b, 126376525.
Uridine => UMP. ATP + Uridine <=> ADP + UMP (R00964, EC 2.7.1.48). Catalysed by uridine kinase: l(2)k01209 (126372475), Uck (126380730).
Uridine => UMP. GTP + Uridine <=> GDP + UMP (R00968, EC 2.7.1.48). Catalysed by uridine kinase: l(2)k01209, Uck.
Uridine <=> Uracil. Uridine + Orthophosphate <=> Uracil + alpha-D-Ribose 1-phosphate (R01876, EC 2.4.2.3). Catalysed by uridine phosphorylase: 126368135, 126377579.
CMP => Cytidine. CMP + H2O <=> Cytidine + Orthophosphate (R00511, EC 3.1.3.5, 3.1.3.91). Catalysed by 5'-nucleotidase: Nt5b, 126376525; 7-methylguanosine nucleotidase: cN-IIIB (126382398).
Cytidine => CMP. ATP + Cytidine <=> ADP + CMP (R00513, EC 2.7.1.48). Catalysed by uridine kinase: l(2)k01209, Uck.
CMP <=> CDP. ATP + CMP <=> ADP + CDP (R00512, EC 2.7.4.14). Catalysed by UMP-CMP kinase: Dak1.
Cytidine => CMP. GTP + Cytidine <=> GDP + CMP (R00517, EC 2.7.1.48). Catalysed by uridine kinase: l(2)k01209, Uck.
Cytidine => Uridine. Cytidine + H2O <=> Uridine + Ammonia (R01878, EC 3.5.4.5). Catalysed by cytidine deaminase: 126373542.
dUMP => dUDP. ATP + dUMP <=> ADP + dUDP (R02098, EC 2.7.4.9). Catalysed by dTMP kinase: 126368749.
dUMP => Deoxyuridine. dUMP + H2O <=> Deoxyuridine + Orthophosphate (R02102, EC 3.1.3.5, 3.1.3.89). Catalysed by 5'-nucleotidase: Nt5b, 126376525; 5'-deoxynucleotidase: 126373446.
Deoxyuridine => dUMP. ATP + Deoxyuridine <=> ADP + dUMP (R02099, EC 2.7.1.145). Catalysed by deoxynucleoside kinase: 126369271, 126372417.
dCMP => Deoxycytidine. dCMP + H2O <=> Deoxycytidine + Orthophosphate (R01664, EC 3.1.3.5, 3.1.3.89). Catalysed by 5'-nucleotidase: Nt5b, 126376525; 5'-deoxynucleotidase: 126373446.
Deoxycytidine => dCMP. ATP + Deoxycytidine <=> ADP + dCMP (R01666, EC 2.7.1.145). Catalysed by deoxynucleoside kinase: 126369271, 126372417.
dCMP <=> dCDP. ATP + dCMP <=> ADP + dCDP (R01665, EC 2.7.4.14). Catalysed by UMP-CMP kinase: Dak1.
Deoxycytidine => Deoxyuridine. Deoxycytidine + H2O <=> Deoxyuridine + Ammonia (R02485, EC 3.5.4.5). Catalysed by cytidine deaminase: 126373542.
dTMP => Thymidine. dTMP + H2O <=> Thymidine + Orthophosphate (R01569, EC 3.1.3.5, 3.1.3.89). Catalysed by 5'-nucleotidase: Nt5b, 126376525; 5'-deoxynucleotidase: 126373446.
Thymidine => dTMP. ATP + Thymidine <=> ADP + dTMP (R01567, EC 2.7.1.145). Catalysed by deoxynucleoside kinase: 126369271, 126372417.
Adenosine <=> AMP. ATP + Adenosine <=> ADP + AMP (R00185, EC 2.7.1.20). Catalysed by adenosine kinase: Adk2 (126373851).
Adenosine <=> Adenine. Adenosine + Orthophosphate <=> Adenine + alpha-D-Ribose 1-phosphate (R01561, EC 2.4.2.1). Catalysed by purine-nucleoside phosphorylase: 126372344.
Xanthosine 5'-phosphate => Xanthosine. Xanthosine 5'-phosphate + H2O <=> Xanthosine + Orthophosphate (R02719, EC 3.1.3.5). Catalysed by 5'-nucleotidase: Nt5b, 126376525.
Xanthosine <=> Xanthine. Xanthosine + Orthophosphate <=> Xanthine + alpha-D-Ribose 1-phosphate (R02297, EC 2.4.2.1). Catalysed by purine-nucleoside phosphorylase: 126372344.
ATP => ADP. ATP + H2O <=> ADP + Orthophosphate (R00086, EC 3.6.1.15). Catalysed by nucleoside-triphosphatase: 126368752.
XTP => Xanthosine 5'-phosphate. XTP + H2O <=> Xanthosine 5'-phosphate + Diphosphate (R02720, EC 3.6.1.66). Catalysed by XTP/dITP diphosphohydrolase: 126366821.
dIDP <=> dITP. ATP + dIDP <=> ADP + dITP (R03530, EC 2.7.4.6). Catalysed by nucleoside-diphosphate kinase: 126373887, 126375533, nmdyn-D7, 126379714, awd.
dITP => 2'-Deoxyinosine 5'-phosphate. dITP + H2O <=> 2'-Deoxyinosine 5'-phosphate + Diphosphate (R03531, EC 3.6.1.66). Catalysed by XTP/dITP diphosphohydrolase: 126366821.
2'-Deoxyinosine 5'-phosphate => Deoxyinosine. 2'-Deoxyinosine 5'-phosphate + H2O <=> Deoxyinosine + Orthophosphate (R12958, EC 3.1.3.5, 3.1.3.89). Catalysed by 5'-nucleotidase: Nt5b, 126376525; 5'-deoxynucleotidase: 126373446.
Deoxyinosine <=> Hypoxanthine. Deoxyinosine + Orthophosphate <=> Hypoxanthine + 2-Deoxy-D-ribose 1-phosphate (R02748, EC 2.4.2.1). Catalysed by purine-nucleoside phosphorylase: 126372344.
IDP <=> ITP. ATP + IDP <=> ADP + ITP (R00722, EC 2.7.4.6). Catalysed by nucleoside-diphosphate kinase: 126373887, 126375533, nmdyn-D7, 126379714, awd.
IDP => IMP. IDP + H2O <=> IMP + Orthophosphate (R00961, EC 3.6.1.6). Catalysed by ectonucleoside triphosphate diphosphohydrolase 5/6: NTPase; soluble calcium-activated nucleotidase 1: 126368657.
dAMP <=> dADP. ATP + dAMP <=> ADP + dADP (R01547, EC 2.7.4.3). Catalysed by adenylate kinase: 126366941, 126367467, 126370934, 126370997, Ak2, 126382251; adenylate kinase: Ak6.
dAMP => Deoxyadenosine. dAMP + H2O <=> Deoxyadenosine + Orthophosphate (R02088, EC 3.1.3.5, 3.1.3.89). Catalysed by 5'-nucleotidase: Nt5b, 126376525; 5'-deoxynucleotidase: 126373446.
Deoxyadenosine => dAMP. ATP + Deoxyadenosine <=> ADP + dAMP (R02089, EC 2.7.1.145). Catalysed by deoxynucleoside kinase: 126369271, 126372417.
Deoxyadenosine => Deoxyinosine. Deoxyadenosine + H2O <=> Deoxyinosine + Ammonia (R02556, EC 3.5.4.4). Catalysed by adenosine deaminase CECR1: 126376248, 126376249, 126376250, 126376407, 126376408.
Deoxyadenosine <=> Adenine. Deoxyadenosine + Orthophosphate <=> Adenine + 2-Deoxy-D-ribose 1-phosphate (R02557, EC 2.4.2.1). Catalysed by purine-nucleoside phosphorylase: 126372344.

[Modules complete in this genome]
Adenine ribonucleotide biosynthesis, IMP => ADP,ATP (M00049)
Guanine ribonucleotide biosynthesis, IMP => GDP,GTP (M00050)
Pyrimidine ribonucleotide biosynthesis, UMP => UDP/UTP,CDP/CTP (M00052)
Deoxyribonucleotide biosynthesis, ADP/GDP/CDP/UDP => dATP/dGTP/dCTP/dUTP (M00053)
Pyrimidine deoxyribonucleotide biosynthesis, UDP => dTTP (M00938)
Guanine ribonucleotide degradation, GMP => Urate (M00959)
Adenine ribonucleotide degradation, AMP => Urate (M00958)
